AGORA2 Escherichia coli UTI89 UPEC: Glycerophospholipid metabolism (part 1 of 2)
Organism: Escherichia coli UTI89 UPEC
232 reactions and 34 genes.

1. 14-methyl-hexa-decanoyl-ACP[acyl-carrier-protein] transferase (AIHPDCOATA), EC 2.3.1.180
   14-methyl-hexa-decanoyl-ACP + CoA <-> acyl carrier protein + fa12coa,Anteiso-C17:0 CoA Anteisoheptadecanoyl-CoA  (cytosol)
   Genes: 364106.8.peg.1294 or 364106.8.peg.2245 or (364106.8.peg.2247 and 364106.8.peg.2251)

2. 2-methylbutanoyl-CoA[acyl-carrier-protein] transferase (2MBCOATA), EC 2.3.1.180
   2-methylbutanoyl-CoA(4-) + acyl carrier protein <-> 2-methylbutanoyl-ACP,2-methylbutyryl-ACP + CoA  (cytosol)
   Genes: 364106.8.peg.1294 or 364106.8.peg.2245 or (364106.8.peg.2247 and 364106.8.peg.2251)

3. 12-methyl-tetra-decanoyl-ACP[acyl-carrier-protein] transferase (AIPDCOATA), EC 2.3.1.180
   12-methyl-tetra-decanoyl-ACP + CoA <-> acyl carrier protein + fa4coa,Anteiso-C15:0 CoA Anteisopentadecanoyl-CoA  (cytosol)
   Genes: 364106.8.peg.1294 or 364106.8.peg.2245 or (364106.8.peg.2247 and 364106.8.peg.2251)

4. 2-methylpropionyl-CoA[acyl-carrier-protein] transferase (IBCOATA), EC 2.3.1.180
   acyl carrier protein + isobutyryl-CoA(4-) <-> 2-methylpropionyl-ACP,isobutyryl-ACP + CoA  (cytosol)
   Genes: 364106.8.peg.1294 or 364106.8.peg.2245 or (364106.8.peg.2247 and 364106.8.peg.2251)

5. 14-methyl-pentadecanoyl-ACP[acyl-carrier-protein] transferase (IHDCOATA), EC 2.3.1.180
   14-methyl-pentadecanoyl-ACP + CoA <-> acyl carrier protein + fa6coa,Iso-C16:0 CoA Isohexadecanoyl-CoA  (cytosol)
   Genes: 364106.8.peg.1294 or 364106.8.peg.2245 or (364106.8.peg.2247 and 364106.8.peg.2251)

6. 15-methyl-hexa-decanoyl-ACP[acyl-carrier-protein] transferase (IHPDCOATA), EC 2.3.1.180
   15-methyl-hexa-decanoyl-ACP + CoA <-> acyl carrier protein + fa11coa, Iso-C17:0 CoA Isoheptadecanoyl-CoA  (cytosol)
   Genes: 364106.8.peg.1294 or 364106.8.peg.2245 or (364106.8.peg.2247 and 364106.8.peg.2251)

7. 13-methyl-tetra-decanoyl-ACP[acyl-carrier-protein] transferase (IPDCOATA), EC 2.3.1.180
   13-methyl-tetra-decanoyl-ACP + CoA <-> acyl carrier protein + fa3coa,Iso-C15:0 CoA Isopentadecanoyl-CoA  (cytosol)
   Genes: 364106.8.peg.1294 or 364106.8.peg.2245 or (364106.8.peg.2247 and 364106.8.peg.2251)

8. 12-methyl-tridecanoyl-ACP[acyl-carrier-protein] transferase (ITDCOATA), EC 2.3.1.180
   12-methyl-tridecanoyl-ACP + CoA <-> acyl carrier protein + fa1coa,Iso-C14:0 CoA Isotetradecanoyl-CoA  (cytosol)
   Genes: 364106.8.peg.1294 or 364106.8.peg.2245 or (364106.8.peg.2247 and 364106.8.peg.2251)

9. 3-methylbutanoyl-CoA[acyl-carrier-protein] transferase (IVCOATA), EC 2.3.1.180
   acyl carrier protein + Isovaleryl-CoA <-> 3-methylbutanoyl-ACP,isovaleryl-ACP + CoA  (cytosol)
   Genes: 364106.8.peg.1294 or 364106.8.peg.2245 or (364106.8.peg.2247 and 364106.8.peg.2251)

10. hexadecanoyl-ACP[acyl-carrier-protein] transferase (PMTCOATA), EC 2.3.1.180
   CoA + Palmitoyl-ACP (n-C16:0ACP) <-> acyl carrier protein + Palmitoyl-CoA (n-C16:0CoA)  (cytosol)
   Genes: 364106.8.peg.1294 or 364106.8.peg.2245 or (364106.8.peg.2247 and 364106.8.peg.2251)

11. stearyl-ACP[acyl-carrier-protein] transferase (STCOATA), EC 2.3.1.180
   CoA + Octadecanoyl-ACP (n-C18:0ACP) <-> acyl carrier protein + Stearoyl-CoA (n-C18:0CoA)  (cytosol)
   Genes: 364106.8.peg.1294 or 364106.8.peg.2245 or (364106.8.peg.2247 and 364106.8.peg.2251)

12. tetradecanoyl-ACP[acyl-carrier-protein] transferase (TDCOATA), EC 2.3.1.180
   CoA + Myristoyl-ACP (n-C14:0ACP) <-> acyl carrier protein + Tetradecanoyl-CoA (n-C14:0CoA)  (cytosol)
   Genes: 364106.8.peg.1294 or 364106.8.peg.2245 or (364106.8.peg.2247 and 364106.8.peg.2251)

13. myristoyl-1-acylglycerol-3-phosphate O-acyltransferase (ACOAAGPAT140), EC 2.3.1.51
   1-tetradecanoyl-sn-glycerol 3-phosphate + Tetradecanoyl-CoA (n-C14:0CoA) -> CoA + 1,2-ditetradecanoyl-sn-glycerol 3-phosphate  (cytosol)
   Genes: 364106.8.peg.3413

14. CDP-diacylglycerol synthetase (n-C14:0) (DASYN140), EC 2.7.7.41
   CTP + H+ + 1,2-ditetradecanoyl-sn-glycerol 3-phosphate -> CDP-1,2-ditetradecanoylglycerol + Diphosphate  (cytosol)
   Genes: 364106.8.peg.1675 or 364106.8.peg.317

15. CDP-Diacylglycerol pyrophostatase (n-C14:0) (CDAPPA140), EC 3.6.1.26
   CDP-1,2-ditetradecanoylglycerol + H2O -> CMP + 2 H+ + 1,2-ditetradecanoyl-sn-glycerol 3-phosphate  (cytosol)
   Genes: 364106.8.peg.4392

16. Phospholipase A1 (phosphatidate, n-C14:0) (PLIPA1A140), EC 3.1.1.32
   H2O + 1,2-ditetradecanoyl-sn-glycerol 3-phosphate -> 2-tetradecanoyl-sn-glycerol 3-phosphate + tetradecanoate (n-C14:0)  (cytosol)
   Genes: 364106.8.peg.4276

17. Lysophospholipase L2 (2-acylglycerophosphotidate, n-C14:0) (LPLIPAL2A140), EC 3.1.1.5
   2-tetradecanoyl-sn-glycerol 3-phosphate + H2O -> Glycerol 3-phosphate + 2 H+ + tetradecanoate (n-C14:0)  (cytosol)
   Genes: 364106.8.peg.4280

18. glycerol-3-phosphate acyltransferase (C12:0) (G3PAT120), EC 2.3.1.15
   Dodecanoyl-ACP (n-C12:0ACP) + Glycerol 3-phosphate -> 1-acyl-sn-glycerol 3-phosphate(2-) + acyl carrier protein  (cytosol)
   Genes: (364106.8.peg.1292 and 364106.8.peg.3462) or 364106.8.peg.4489

19. 1-tetradecanoyl-sn-glycerol 3-phosphate O-acyltransferase (n-C12:0) (AGPAT120), EC 2.3.1.51
   1-acyl-sn-glycerol 3-phosphate(2-) + Dodecanoyl-ACP (n-C12:0ACP) -> acyl carrier protein + 1,2-didodecanoyl-sn-glycerol 3-phosphate  (cytosol)
   Genes: 364106.8.peg.3413

20. CDP-diacylglycerol synthetase (n-C12:0) (DASYN120), EC 2.7.7.41
   CTP + H+ + 1,2-didodecanoyl-sn-glycerol 3-phosphate -> CDP-1,2-didodecanoylglycerol + Diphosphate  (cytosol)
   Genes: 364106.8.peg.1675 or 364106.8.peg.317

21. CDP-Diacylglycerol pyrophostatase (n-C12:0) (CDAPPA120), EC 3.6.1.26
   CDP-1,2-didodecanoylglycerol + H2O -> CMP + 2 H+ + 1,2-didodecanoyl-sn-glycerol 3-phosphate  (cytosol)
   Genes: 364106.8.peg.4392

22. Phospholipase A1 (phosphatidate, n-C12:0) (PLIPA1A120), EC 3.1.1.32
   H2O + 1,2-didodecanoyl-sn-glycerol 3-phosphate -> 2-dodecanoyl-sn-glycerol 3-phosphate + laurate  (cytosol)
   Genes: 364106.8.peg.4276

23. Lysophospholipase L2 (2-acylglycerophosphotidate, n-C12:0) (LPLIPAL2A120), EC 3.1.1.5
   2-dodecanoyl-sn-glycerol 3-phosphate + H2O -> laurate + Glycerol 3-phosphate + 2 H+  (cytosol)
   Genes: 364106.8.peg.4280

24. glycerol-3-phosphate acyltransferase (C14:0) (G3PAT140), EC 2.3.1.15
   Glycerol 3-phosphate + Myristoyl-ACP (n-C14:0ACP) -> 1-tetradecanoyl-sn-glycerol 3-phosphate + acyl carrier protein  (cytosol)
   Genes: (364106.8.peg.1292 and 364106.8.peg.3462) or 364106.8.peg.4489

25. 1-tetradecanoyl-sn-glycerol 3-phosphate O-acyltransferase (n-C14:0) (AGPAT140), EC 2.3.1.51
   1-tetradecanoyl-sn-glycerol 3-phosphate + Myristoyl-ACP (n-C14:0ACP) -> acyl carrier protein + 1,2-ditetradecanoyl-sn-glycerol 3-phosphate  (cytosol)
   Genes: 364106.8.peg.3413

26. Phospholipase A2 (phosphatidate, n-C14:0) (PLIPA2A140), EC 3.1.1.4
   H2O + 1,2-ditetradecanoyl-sn-glycerol 3-phosphate -> 1-tetradecanoyl-sn-glycerol 3-phosphate + H+ + tetradecanoate (n-C14:0)  (cytosol)
   Genes: 364106.8.peg.4276

27. Lysophospholipase L1 (2-acylglycerophosphotidate, n-C14:0) (LPLIPAL1A140), EC 3.1.1.5
   1-tetradecanoyl-sn-glycerol 3-phosphate + H2O -> Glycerol 3-phosphate + H+ + tetradecanoate (n-C14:0)  (cytosol)
   Genes: 364106.8.peg.4280

28. glycerol-3-phosphate acyltransferase (C14:1) (G3PAT141), EC 2.3.1.15
   Glycerol 3-phosphate + cis-tetradec-7-enoyl-[acyl-carrier protein] (n-C14:1) -> 1-tetradec-7-enoyl-sn-glycerol 3-phosphate + acyl carrier protein  (cytosol)
   Genes: (364106.8.peg.1292 and 364106.8.peg.3462) or 364106.8.peg.4489

29. 1-tetradec-7-enoyl-sn-glycerol 3-phosphate O-acyltransferase (n-C14:1) (AGPAT141), EC 2.3.1.51
   1-tetradec-7-enoyl-sn-glycerol 3-phosphate + cis-tetradec-7-enoyl-[acyl-carrier protein] (n-C14:1) -> acyl carrier protein + 1,2-ditetradec-7-enoyl-sn-glycerol 3-phosphate  (cytosol)
   Genes: 364106.8.peg.3413

30. CDP-diacylglycerol synthetase (n-C14:1) (DASYN141), EC 2.7.7.41
   CTP + H+ + 1,2-ditetradec-7-enoyl-sn-glycerol 3-phosphate -> CDP-1,2-ditetradec-7-enoylglycerol + Diphosphate  (cytosol)
   Genes: 364106.8.peg.1675 or 364106.8.peg.317

31. CDP-Diacylglycerol pyrophostatase (n-C14:1) (CDAPPA141), EC 3.6.1.26
   CDP-1,2-ditetradec-7-enoylglycerol + H2O -> CMP + 2 H+ + 1,2-ditetradec-7-enoyl-sn-glycerol 3-phosphate  (cytosol)
   Genes: 364106.8.peg.4392

32. Phospholipase A1 (phosphatidate, n-C14:1) (PLIPA1A141), EC 3.1.1.32
   H2O + 1,2-ditetradec-7-enoyl-sn-glycerol 3-phosphate -> 2-tetradec-7-enoyl-sn-glycerol 3-phosphate + tetradecenoate (n-C14:1)  (cytosol)
   Genes: 364106.8.peg.4276

33. Lysophospholipase L2 (2-acylglycerophosphotidate, n-C14:1) (LPLIPAL2A141), EC 3.1.1.5
   2-tetradec-7-enoyl-sn-glycerol 3-phosphate + H2O -> Glycerol 3-phosphate + 2 H+ + tetradecenoate (n-C14:1)  (cytosol)
   Genes: 364106.8.peg.4280

34. glycerol-3-phosphate acyltransferase (C16:0) (G3PAT160), EC 2.3.1.15
   Glycerol 3-phosphate + Palmitoyl-ACP (n-C16:0ACP) -> 1-hexadecanoyl-sn-glycerol 3-phosphate + acyl carrier protein  (cytosol)
   Genes: (364106.8.peg.1292 and 364106.8.peg.3462) or 364106.8.peg.4489

35. palmitoyl-1-acylglycerol-3-phosphate O-acyltransferase (ACOAAGPAT160), EC 2.3.1.51
   1-hexadecanoyl-sn-glycerol 3-phosphate + Palmitoyl-CoA (n-C16:0CoA) -> CoA + 1,2-dihexadecanoyl-sn-glycerol 3-phosphate  (cytosol)
   Genes: 364106.8.peg.3413

36. CDP-diacylglycerol synthetase (n-C16:0) (DASYN160), EC 2.7.7.41
   CTP + H+ + 1,2-dihexadecanoyl-sn-glycerol 3-phosphate -> CDP-1,2-dihexadecanoylglycerol + Diphosphate  (cytosol)
   Genes: 364106.8.peg.1675 or 364106.8.peg.317

37. CDP-Diacylglycerol pyrophostatase (n-C16:0) (CDAPPA160), EC 3.6.1.26
   CDP-1,2-dihexadecanoylglycerol + H2O -> CMP + 2 H+ + 1,2-dihexadecanoyl-sn-glycerol 3-phosphate  (cytosol)
   Genes: 364106.8.peg.4392

38. Phospholipase A1 (phosphatidate, n-C16:0) (PLIPA1A160), EC 3.1.1.32
   H2O + 1,2-dihexadecanoyl-sn-glycerol 3-phosphate -> 2-hexadecanoyl-sn-glycerol 3-phosphate + Hexadecanoate (n-C16:0)  (cytosol)
   Genes: 364106.8.peg.4276

39. Lysophospholipase L2 (2-acylglycerophosphotidate, n-C16:0) (LPLIPAL2A160), EC 3.1.1.5
   2-hexadecanoyl-sn-glycerol 3-phosphate + H2O -> Glycerol 3-phosphate + 2 H+ + Hexadecanoate (n-C16:0)  (cytosol)
   Genes: 364106.8.peg.4280

40. glycerol-3-phosphate acyltransferase (C16:1) (G3PAT161), EC 2.3.1.15
   Glycerol 3-phosphate + cis-hexadec-9-enoyl-[acyl-carrier protein] (n-C16:1) -> 1-hexadec-9-enoyl-sn-glycerol 3-phosphate + acyl carrier protein  (cytosol)
   Genes: (364106.8.peg.1292 and 364106.8.peg.3462) or 364106.8.peg.4489

41. 1-hexadec-7-enoyl-sn-glycerol 3-phosphate O-acyltransferase (n-C16:1) (AGPAT161), EC 2.3.1.51
   1-hexadec-9-enoyl-sn-glycerol 3-phosphate + cis-hexadec-9-enoyl-[acyl-carrier protein] (n-C16:1) -> acyl carrier protein + 1,2-dihexadec-9-enoyl-sn-glycerol 3-phosphate  (cytosol)
   Genes: 364106.8.peg.3413

42. CDP-diacylglycerol synthetase (n-C16:1) (DASYN161), EC 2.7.7.41
   CTP + H+ + 1,2-dihexadec-9-enoyl-sn-glycerol 3-phosphate -> CDP-1,2-dihexadec-9-enoylglycerol + Diphosphate  (cytosol)
   Genes: 364106.8.peg.1675 or 364106.8.peg.317

43. CDP-Diacylglycerol pyrophostatase (n-C16:1) (CDAPPA161), EC 3.6.1.26
   CDP-1,2-dihexadec-9-enoylglycerol + H2O -> CMP + 2 H+ + 1,2-dihexadec-9-enoyl-sn-glycerol 3-phosphate  (cytosol)
   Genes: 364106.8.peg.4392

44. Phospholipase A1 (phosphatidate, n-C16:1) (PLIPA1A161), EC 3.1.1.32
   H2O + 1,2-dihexadec-9-enoyl-sn-glycerol 3-phosphate -> 2-hexadec-9-enoyl-sn-glycerol 3-phosphate + Hexadecenoate (n-C16:1)  (cytosol)
   Genes: 364106.8.peg.4276

45. Lysophospholipase L2 (2-acylglycerophosphotidate, n-C16:1) (LPLIPAL2A161), EC 3.1.1.5
   2-hexadec-9-enoyl-sn-glycerol 3-phosphate + H2O -> Glycerol 3-phosphate + 2 H+ + Hexadecenoate (n-C16:1)  (cytosol)
   Genes: 364106.8.peg.4280

46. glycerol-3-phosphate acyltransferase (C18:0) (G3PAT180), EC 2.3.1.15
   Glycerol 3-phosphate + Octadecanoyl-ACP (n-C18:0ACP) -> 1-octadecanoyl-sn-glycerol 3-phosphate + acyl carrier protein  (cytosol)
   Genes: (364106.8.peg.1292 and 364106.8.peg.3462) or 364106.8.peg.4489

47. stearoyl-1-acylglycerol-3-phosphate O-acyltransferase (ACOAAGPAT180), EC 2.3.1.51
   1-octadecanoyl-sn-glycerol 3-phosphate + Stearoyl-CoA (n-C18:0CoA) -> CoA + 1,2-dioctadecanoyl-sn-glycerol 3-phosphate  (cytosol)
   Genes: 364106.8.peg.3413

48. CDP-diacylglycerol synthetase (n-C18:0) (DASYN180), EC 2.7.7.41
   CTP + H+ + 1,2-dioctadecanoyl-sn-glycerol 3-phosphate -> CDP-1,2-dioctadecanoylglycerol + Diphosphate  (cytosol)
   Genes: 364106.8.peg.1675 or 364106.8.peg.317

49. CDP-Diacylglycerol pyrophostatase (n-C18:0) (CDAPPA180), EC 3.6.1.26
   CDP-1,2-dioctadecanoylglycerol + H2O -> CMP + 2 H+ + 1,2-dioctadecanoyl-sn-glycerol 3-phosphate  (cytosol)
   Genes: 364106.8.peg.4392

50. Phospholipase A1 (phosphatidate, n-C18:0) (PLIPA1A180), EC 3.1.1.32
   H2O + 1,2-dioctadecanoyl-sn-glycerol 3-phosphate -> 2-octadecanoyl-sn-glycerol 3-phosphate + octadecanoate (n-C18:0)  (cytosol)
   Genes: 364106.8.peg.4276

51. Lysophospholipase L2 (2-acylglycerophosphotidate, n-C18:0) (LPLIPAL2A180), EC 3.1.1.5
   2-octadecanoyl-sn-glycerol 3-phosphate + H2O -> Glycerol 3-phosphate + 2 H+ + octadecanoate (n-C18:0)  (cytosol)
   Genes: 364106.8.peg.4280

52. glycerol-3-phosphate acyltransferase (C18:1) (G3PAT181), EC 2.3.1.15
   Glycerol 3-phosphate + cis-octadec-11-enoyl-[acyl-carrier protein] (n-C18:1) -> 1-octadec-11-enoyl-sn-glycerol 3-phosphate + acyl carrier protein  (cytosol)
   Genes: (364106.8.peg.1292 and 364106.8.peg.3462) or 364106.8.peg.4489

53. 1-octadec-7-enoyl-sn-glycerol 3-phosphate O-acyltransferase (n-C18:1) (AGPAT181), EC 2.3.1.51
   1-octadec-11-enoyl-sn-glycerol 3-phosphate + cis-octadec-11-enoyl-[acyl-carrier protein] (n-C18:1) -> acyl carrier protein + 1,2-dioctadec-11-enoyl-sn-glycerol 3-phosphate  (cytosol)
   Genes: 364106.8.peg.3413

54. CDP-diacylglycerol synthetase (n-C18:1) (DASYN181), EC 2.7.7.41
   CTP + H+ + 1,2-dioctadec-11-enoyl-sn-glycerol 3-phosphate -> CDP-1,2-dioctadec-11-enoylglycerol + Diphosphate  (cytosol)
   Genes: 364106.8.peg.1675 or 364106.8.peg.317

55. CDP-Diacylglycerol pyrophostatase (n-C18:1) (CDAPPA181), EC 3.6.1.26
   CDP-1,2-dioctadec-11-enoylglycerol + H2O -> CMP + 2 H+ + 1,2-dioctadec-11-enoyl-sn-glycerol 3-phosphate  (cytosol)
   Genes: 364106.8.peg.4392

56. Phospholipase A1 (phosphatidate, n-C18:1) (PLIPA1A181), EC 3.1.1.32
   H2O + 1,2-dioctadec-11-enoyl-sn-glycerol 3-phosphate -> 2-octadec-11-enoyl-sn-glycerol 3-phosphate + octadecenoate (n-C18:1)  (cytosol)
   Genes: 364106.8.peg.4276

57. Lysophospholipase L2 (2-acylglycerophosphotidate, n-C18:1) (LPLIPAL2A181), EC 3.1.1.5
   2-octadec-11-enoyl-sn-glycerol 3-phosphate + H2O -> Glycerol 3-phosphate + 2 H+ + octadecenoate (n-C18:1)  (cytosol)
   Genes: 364106.8.peg.4280

58. anteisopentadecanoyl-glycerol-3-phosphate O-acyltransferase (G3PATAI15), EC 2.3.1.15
   fa4coa,Anteiso-C15:0 CoA Anteisopentadecanoyl-CoA + Glycerol 3-phosphate + H+ -> 1-anteisopentadecanoyl-sn-glycerol 3-phosphate (12-methyl-tetradecanoyl, anteiso-C15) + CoA  (cytosol)
   Genes: (364106.8.peg.1292 and 364106.8.peg.3462) or 364106.8.peg.4489

59. anteisopentadecanoyl-1-acylglycerol-3-phosphate O-acyltransferase (ACOAAGPATAI15), EC 2.3.1.51
   1-anteisopentadecanoyl-sn-glycerol 3-phosphate (12-methyl-tetradecanoyl, anteiso-C15) + fa4coa,Anteiso-C15:0 CoA Anteisopentadecanoyl-CoA -> CoA + H+ + 1,2-dianteisopentadecanoyl-sn-glycerol 3-phosphate (12-methyl-tetradecanoyl, anteiso-C15)  (cytosol)
   Genes: 364106.8.peg.3413

60. anteisopentadecanoyl-phosphatidate cytidylyltransferase (DASYNAI15), EC 2.7.7.41
   CTP + H+ + 1,2-dianteisopentadecanoyl-sn-glycerol 3-phosphate (12-methyl-tetradecanoyl, anteiso-C15) -> CDP-1,2-dianteisopentadecanoylglycerol (12-methyl-tetradecanoyl, anteiso-C15) + Diphosphate  (cytosol)
   Genes: 364106.8.peg.1675 or 364106.8.peg.317

61. anteisopentadecanoyl-CDPdiacylglycerolsn-glycerol-3-phosphate 3-phosphatidyltransferase (PGSAAI15), EC 2.7.8.5
   CDP-1,2-dianteisopentadecanoylglycerol (12-methyl-tetradecanoyl, anteiso-C15) + Glycerol 3-phosphate -> CMP + H+ + Phosphatidylglycerophosphate (12-methyl-tetradecanoyl, anteiso-C15)  (cytosol)
   Genes: 364106.8.peg.1674 or 364106.8.peg.2149

62. anteisopentadecanoyl-Phosphatidylglycerophosphate phosphohydrolase (PGPPAI15), EC 3.1.3.27
   H2O + Phosphatidylglycerophosphate (12-methyl-tetradecanoyl, anteiso-C15) -> Phosphatidylglycerol (12-methyl-tetradecanoyl, anteiso-C15) + phosphate  (cytosol)
   Genes: 364106.8.peg.1587 or 364106.8.peg.547

63. anteisopentadecanoyl-cardiolipin synthase (CLPNSAI15), EC 2.7.8.-
   2 Phosphatidylglycerol (12-methyl-tetradecanoyl, anteiso-C15) <-> cardiolipin (12-methyl-tetradecanoyl, anteiso-C15) + Glycerol  (cytosol)
   Genes: 364106.8.peg.1497 or 364106.8.peg.875

64. myristoyl-cardiolipin synthase (CLPNS140), EC 2.7.8.-
   2 Phosphatidylglycerol (ditetradecanoyl, n-C14:0) <-> cardiolipin (tetratetradecanoyl, n-C14:0) + Glycerol  (cytosol)
   Genes: 364106.8.peg.1497 or 364106.8.peg.875

65. palmitoyl-cardiolipin synthase (CLPNS160), EC 2.7.8.-
   2 Phosphatidylglycerol (dihexadecanoyl, n-C16:0) <-> cardiolipin (tetrahexadecanoyl, n-C16:0) + Glycerol  (cytosol)
   Genes: 364106.8.peg.1497 or 364106.8.peg.875

66. stearoyl-cardiolipin synthase (CLPNS180), EC 2.7.8.-
   2 Phosphatidylglycerol (dioctadecanoyl, n-C18:0) <-> cardiolipin (tetraoctadecanoyl, n-C18:0) + Glycerol  (cytosol)
   Genes: 364106.8.peg.1497 or 364106.8.peg.875

67. anteisoheptadecanoyl-cardiolipin synthase (CLPNSAI17), EC 2.7.8.-
   2 Phosphatidylglycerol (14-methyl-hexadecanoyl, anteiso-C17) <-> cardiolipin (14-methyl-hexadecanoyl, anteiso-C17) + Glycerol  (cytosol)
   Genes: 364106.8.peg.1497 or 364106.8.peg.875

68. isotetradecanoyl-cardiolipin synthase (CLPNSI14), EC 2.7.8.-
   2 Phosphatidylglycerol (12-methyltridecanoyl, iso-C14) <-> cardiolipin (12-methyl-tridecanoyl, iso-C14) + Glycerol  (cytosol)
   Genes: 364106.8.peg.1497 or 364106.8.peg.875

69. isopentadecanoyl-cardiolipin synthase (CLPNSI15), EC 2.7.8.-
   2 Phosphatidylglycerol (13-methyltetradecanoyl, iso-C15) <-> cardiolipin (13-methyl-tetradecanoyl, iso-C15) + Glycerol  (cytosol)
   Genes: 364106.8.peg.1497 or 364106.8.peg.875

70. isohexadecanoyl-cardiolipin synthase (CLPNSI16), EC 2.7.8.-
   2 Phosphatidylglycerol (14-methylpentadecanoyl, iso-C16) <-> cardiolipin (14-methyl-pentadecanoyl, iso-C16) + Glycerol  (cytosol)
   Genes: 364106.8.peg.1497 or 364106.8.peg.875

71. isoheptadecanoyl-cardiolipin synthase (CLPNSI17), EC 2.7.8.-
   2 Phosphatidylglycerol (15-methyl-hexadecanoyl, iso-C17) <-> cardiolipin (15-methyl-hexadecanoyl, iso-C17) + Glycerol  (cytosol)
   Genes: 364106.8.peg.1497 or 364106.8.peg.875

72. Glycerol dehydrogenase (GLYCDx), EC 1.1.1.6
   Glycerol + NAD+ -> glycerone + H+ + NADH  (cytosol)
   Genes: 364106.8.peg.4425 or 364106.8.peg.4894 or 364106.8.peg.706

73. Glycerol Kinase (GLYK), EC 2.7.1.30
   ATP + Glycerol -> ADP + Glycerol 3-phosphate + H+  (cytosol)
   Genes: 364106.8.peg.4400

74. anteisoheptadecanoyl-glycerol-3-phosphate O-acyltransferase (G3PATAI17), EC 2.3.1.15
   fa12coa,Anteiso-C17:0 CoA Anteisoheptadecanoyl-CoA + Glycerol 3-phosphate -> 1-anteisoheptadecanoyl-sn-glycerol 3-phosphate (14-methyl-hexadecanoyl, anteiso-C17) + CoA  (cytosol)
   Genes: (364106.8.peg.1292 and 364106.8.peg.3462) or 364106.8.peg.4489

75. anteisoheptadecanoyl-1-acylglycerol-3-phosphate O-acyltransferase (ACOAAGPATAI17), EC 2.3.1.51
   1-anteisoheptadecanoyl-sn-glycerol 3-phosphate (14-methyl-hexadecanoyl, anteiso-C17) + fa12coa,Anteiso-C17:0 CoA Anteisoheptadecanoyl-CoA -> CoA + 1,2-dianteisoheptadecanoyl-sn-glycerol 3-phosphate (14-methyl-hexadecanoyl, anteiso-C17)  (cytosol)
   Genes: 364106.8.peg.3413

76. anteisoheptadecanoyl-phosphatidate cytidylyltransferase (DASYNAI17), EC 2.7.7.41
   CTP + H+ + 1,2-dianteisoheptadecanoyl-sn-glycerol 3-phosphate (14-methyl-hexadecanoyl, anteiso-C17) -> CDP-1,2-dianteisoheptadecanoylglycerol (14-methyl-hexadecanoyl, anteiso-C17) + Diphosphate  (cytosol)
   Genes: 364106.8.peg.1675 or 364106.8.peg.317

77. anteisoheptadecanoyl-CDPdiacylglycerolsn-glycerol-3-phosphate 3-phosphatidyltransferase (PGSAAI17), EC 2.7.8.5
   CDP-1,2-dianteisoheptadecanoylglycerol (14-methyl-hexadecanoyl, anteiso-C17) + Glycerol 3-phosphate -> CMP + H+ + Phosphatidylglycerophosphate (14-methyl-hexadecanoyl, anteiso-C17)  (cytosol)
   Genes: 364106.8.peg.1674 or 364106.8.peg.2149

78. anteisoheptadecanoyl-Phosphatidylglycerophosphate phosphohydrolase (PGPPAI17), EC 3.1.3.27
   H2O + Phosphatidylglycerophosphate (14-methyl-hexadecanoyl, anteiso-C17) -> Phosphatidylglycerol (14-methyl-hexadecanoyl, anteiso-C17) + phosphate  (cytosol)
   Genes: 364106.8.peg.1587 or 364106.8.peg.547

79. anteisoheptadecanoyl-CDPdiacylglycerol-serine O-phosphatidyltransferase (PSSAAI17), EC 2.7.8.8
   CDP-1,2-dianteisoheptadecanoylglycerol (14-methyl-hexadecanoyl, anteiso-C17) + L-serine -> CMP + H+ + Phosphatidylserine (14-methyl-hexadecanoyl, anteiso-C17)  (cytosol)
   Genes: 364106.8.peg.2906

80. anteisoheptadecanoyl-phosphatidylserine decarboxylase (PSDAI17), EC 4.1.1.65
   H+ + Phosphatidylserine (14-methyl-hexadecanoyl, anteiso-C17) -> CO2 + Phosphatidylethanolamine (14-methyl-hexadecanoyl, anteiso-C17)  (cytosol)
   Genes: 364106.8.peg.4637

81. isotetradecanoyl-glycerol-3-phosphate O-acyltransferase (G3PATI14), EC 2.3.1.15
   Glycerol 3-phosphate + H+ + fa1coa,Iso-C14:0 CoA Isotetradecanoyl-CoA -> 1-isotetradecanoyl-sn-glycerol 3-phosphate (12-methyl-tridecanoyl, iso-C14) + CoA  (cytosol)
   Genes: (364106.8.peg.1292 and 364106.8.peg.3462) or 364106.8.peg.4489

82. isotetradecanoyl-1-acylglycerol-3-phosphate O-acyltransferase (ACOAAGPATI14), EC 2.3.1.51
   1-isotetradecanoyl-sn-glycerol 3-phosphate (12-methyl-tridecanoyl, iso-C14) + fa1coa,Iso-C14:0 CoA Isotetradecanoyl-CoA -> CoA + H+ + 1,2-diisotetradecanoyl-sn-glycerol 3-phosphate (12-methyl-tridecanoyl, iso-C14)  (cytosol)
   Genes: 364106.8.peg.3413

83. isotetradecanoyl-phosphatidate cytidylyltransferase (DASYNI14), EC 2.7.7.41
   CTP + H+ + 1,2-diisotetradecanoyl-sn-glycerol 3-phosphate (12-methyl-tridecanoyl, iso-C14) -> CDP-1,2-diisotetradecanoylglycerol (12-methyl-tridecanoyl, iso-C14) + Diphosphate  (cytosol)
   Genes: 364106.8.peg.1675 or 364106.8.peg.317

84. isotetradecanoyl-CDPdiacylglycerolsn-glycerol-3-phosphate 3-phosphatidyltransferase (PGSAI14), EC 2.7.8.5
   CDP-1,2-diisotetradecanoylglycerol (12-methyl-tridecanoyl, iso-C14) + Glycerol 3-phosphate -> CMP + H+ + Phosphatidylglycerophosphate (12-methyltridecanoyl, iso-C14)  (cytosol)
   Genes: 364106.8.peg.1674 or 364106.8.peg.2149

85. isotetradecanoyl-Phosphatidylglycerophosphate phosphohydrolase (PGPPI14), EC 3.1.3.27
   H2O + Phosphatidylglycerophosphate (12-methyltridecanoyl, iso-C14) -> Phosphatidylglycerol (12-methyltridecanoyl, iso-C14) + phosphate  (cytosol)
   Genes: 364106.8.peg.1587 or 364106.8.peg.547

86. isotetradecanoyl-CDPdiacylglycerol-serine O-phosphatidyltransferase (PSSAI14), EC 2.7.8.8
   CDP-1,2-diisotetradecanoylglycerol (12-methyl-tridecanoyl, iso-C14) + L-serine -> CMP + H+ + Phosphatidylserine (12-methyl-tridecanoyl, iso-C14)  (cytosol)
   Genes: 364106.8.peg.2906

87. isotetradecanoyl-phosphatidylserine decarboxylase (PSDI14), EC 4.1.1.65
   H+ + Phosphatidylserine (12-methyl-tridecanoyl, iso-C14) -> CO2 + Phosphatidylethanolamine (12-methyl-tridecanoyl, iso-C14)  (cytosol)
   Genes: 364106.8.peg.4637

88. isopentadecanoyl-glycerol-3-phosphate O-acyltransferase (G3PATI15), EC 2.3.1.15
   Glycerol 3-phosphate + H+ + fa3coa,Iso-C15:0 CoA Isopentadecanoyl-CoA -> 1-isopentadecanoyl-sn-glycerol 3-phosphate (13-methyl-tetradecanoyl, iso-C15) + CoA  (cytosol)
   Genes: (364106.8.peg.1292 and 364106.8.peg.3462) or 364106.8.peg.4489

89. isopentadecanoyl-1-acylglycerol-3-phosphate O-acyltransferase (ACOAAGPATI15), EC 2.3.1.51
   1-isopentadecanoyl-sn-glycerol 3-phosphate (13-methyl-tetradecanoyl, iso-C15) + fa3coa,Iso-C15:0 CoA Isopentadecanoyl-CoA -> CoA + H+ + 1,2-diisopentadecanoyl-sn-glycerol 3-phosphate (13-methyl-tetradecanoyl, iso-C15)  (cytosol)
   Genes: 364106.8.peg.3413

90. isopentadecanoyl-phosphatidate cytidylyltransferase (DASYNI15), EC 2.7.7.41
   CTP + H+ + 1,2-diisopentadecanoyl-sn-glycerol 3-phosphate (13-methyl-tetradecanoyl, iso-C15) -> CDP-1,2-diisopentadecanoylglycerol (13-methyl-tetradecanoyl, iso-C15) + Diphosphate  (cytosol)
   Genes: 364106.8.peg.1675 or 364106.8.peg.317

91. isopentadecanoyl-CDPdiacylglycerolsn-glycerol-3-phosphate 3-phosphatidyltransferase (PGSAI15), EC 2.7.8.5
   CDP-1,2-diisopentadecanoylglycerol (13-methyl-tetradecanoyl, iso-C15) + Glycerol 3-phosphate -> CMP + H+ + Phosphatidylglycerophosphate (13-methyltetradecanoyl, iso-C15)  (cytosol)
   Genes: 364106.8.peg.1674 or 364106.8.peg.2149

92. isopentadecanoyl-Phosphatidylglycerophosphate phosphohydrolase (PGPPI15), EC 3.1.3.27
   H2O + Phosphatidylglycerophosphate (13-methyltetradecanoyl, iso-C15) -> Phosphatidylglycerol (13-methyltetradecanoyl, iso-C15) + phosphate  (cytosol)
   Genes: 364106.8.peg.1587 or 364106.8.peg.547

93. isopentadecanoyl-CDPdiacylglycerol-serine O-phosphatidyltransferase (PSSAI15), EC 2.7.8.8
   CDP-1,2-diisopentadecanoylglycerol (13-methyl-tetradecanoyl, iso-C15) + L-serine -> CMP + H+ + Phosphatidylserine (13-methyl-tetradecanoyl, iso-C15)  (cytosol)
   Genes: 364106.8.peg.2906

94. isopentadecanoyl-phosphatidylserine decarboxylase (PSDI15), EC 4.1.1.65
   H+ + Phosphatidylserine (13-methyl-tetradecanoyl, iso-C15) -> CO2 + Phosphatidylethanolamine (13-methyl-tetradecanoyl, iso-C15)  (cytosol)
   Genes: 364106.8.peg.4637

95. isohexadecanoyl-glycerol-3-phosphate O-acyltransferase (G3PATI16), EC 2.3.1.15
   Glycerol 3-phosphate + H+ + fa6coa,Iso-C16:0 CoA Isohexadecanoyl-CoA -> 1-isohexadecanoyl-sn-glycerol 3-phosphate (14-methyl-pentadecanoyl, iso-C16) + CoA  (cytosol)
   Genes: (364106.8.peg.1292 and 364106.8.peg.3462) or 364106.8.peg.4489

96. isohexadecanoyl-1-acylglycerol-3-phosphate O-acyltransferase (ACOAAGPATI16), EC 2.3.1.51
   1-isohexadecanoyl-sn-glycerol 3-phosphate (14-methyl-pentadecanoyl, iso-C16) + fa6coa,Iso-C16:0 CoA Isohexadecanoyl-CoA -> CoA + H+ + 1,2-diisohexadecanoyl-sn-glycerol 3-phosphate (14-methyl-pentadecanoyl, iso-C16)  (cytosol)
   Genes: 364106.8.peg.3413

97. isohexadecanoyl-phosphatidate cytidylyltransferase (DASYNI16), EC 2.7.7.41
   CTP + H+ + 1,2-diisohexadecanoyl-sn-glycerol 3-phosphate (14-methyl-pentadecanoyl, iso-C16) -> CDP-1,2-diisohexadecanoylglycerol (14-methyl-pentadecanoyl, iso-C16) + Diphosphate  (cytosol)
   Genes: 364106.8.peg.1675 or 364106.8.peg.317

98. isohexadecanoyl-CDPdiacylglycerolsn-glycerol-3-phosphate 3-phosphatidyltransferase (PGSAI16), EC 2.7.8.5
   CDP-1,2-diisohexadecanoylglycerol (14-methyl-pentadecanoyl, iso-C16) + Glycerol 3-phosphate -> CMP + H+ + Phosphatidylglycerophosphate (14-methylpentadecanoyl, iso-C16)  (cytosol)
   Genes: 364106.8.peg.1674 or 364106.8.peg.2149

99. isohexadecanoyl-Phosphatidylglycerophosphate phosphohydrolase (PGPPI16), EC 3.1.3.27
   H2O + Phosphatidylglycerophosphate (14-methylpentadecanoyl, iso-C16) -> Phosphatidylglycerol (14-methylpentadecanoyl, iso-C16) + phosphate  (cytosol)
   Genes: 364106.8.peg.1587 or 364106.8.peg.547

100. isohexadecanoyl-CDPdiacylglycerol-serine O-phosphatidyltransferase (PSSAI16), EC 2.7.8.8
   CDP-1,2-diisohexadecanoylglycerol (14-methyl-pentadecanoyl, iso-C16) + L-serine -> CMP + H+ + Phosphatidylserine (14-methyl-pentadecanoyl, iso-C16)  (cytosol)
   Genes: 364106.8.peg.2906

101. isohexadecanoyl-phosphatidylserine decarboxylase (PSDI16), EC 4.1.1.65
   H+ + Phosphatidylserine (14-methyl-pentadecanoyl, iso-C16) -> CO2 + Phosphatidylethanolamine (14-methyl-pentadecanoyl, iso-C16)  (cytosol)
   Genes: 364106.8.peg.4637

102. isoheptadecanoyl-glycerol-3-phosphate O-acyltransferase (G3PATI17), EC 2.3.1.15
   Glycerol 3-phosphate + fa11coa, Iso-C17:0 CoA Isoheptadecanoyl-CoA -> 1-isoheptadecanoyl-sn-glycerol 3-phosphate (15-methyl-hexadecanoyl, iso-C17) + CoA  (cytosol)
   Genes: (364106.8.peg.1292 and 364106.8.peg.3462) or 364106.8.peg.4489

103. isoheptadecanoyl-1-acylglycerol-3-phosphate O-acyltransferase (ACOAAGPATI17), EC 2.3.1.51
   1-isoheptadecanoyl-sn-glycerol 3-phosphate (15-methyl-hexadecanoyl, iso-C17) + fa11coa, Iso-C17:0 CoA Isoheptadecanoyl-CoA -> CoA + 1,2-diisoheptadecanoyl-sn-glycerol 3-phosphate (15-methyl-hexadecanoyl, iso-C17)  (cytosol)
   Genes: 364106.8.peg.3413

104. isoheptadecanoyl-phosphatidate cytidylyltransferase (DASYNI17), EC 2.7.7.41
   CTP + H+ + 1,2-diisoheptadecanoyl-sn-glycerol 3-phosphate (15-methyl-hexadecanoyl, iso-C17) -> CDP-1,2-diisoheptadecanoylglycerol (15-methyl-hexadecanoyl, iso-C17) + Diphosphate  (cytosol)
   Genes: 364106.8.peg.1675 or 364106.8.peg.317

105. isoheptadecanoyl-CDPdiacylglycerolsn-glycerol-3-phosphate 3-phosphatidyltransferase (PGSAI17), EC 2.7.8.5
   CDP-1,2-diisoheptadecanoylglycerol (15-methyl-hexadecanoyl, iso-C17) + Glycerol 3-phosphate -> CMP + H+ + Phosphatidylglycerophosphate (15-methyl-hexadecanoyl, iso-C17)  (cytosol)
   Genes: 364106.8.peg.1674 or 364106.8.peg.2149

106. isoheptadecanoyl-Phosphatidylglycerophosphate phosphohydrolase (PGPPI17), EC 3.1.3.27
   H2O + Phosphatidylglycerophosphate (15-methyl-hexadecanoyl, iso-C17) -> Phosphatidylglycerol (15-methyl-hexadecanoyl, iso-C17) + phosphate  (cytosol)
   Genes: 364106.8.peg.1587 or 364106.8.peg.547

107. isoheptadecanoyl-CDPdiacylglycerol-serine O-phosphatidyltransferase (PSSAI17), EC 2.7.8.8
   CDP-1,2-diisoheptadecanoylglycerol (15-methyl-hexadecanoyl, iso-C17) + L-serine -> CMP + H+ + Phosphatidylserine (15-methyl-hexadecanoyl, iso-C17)  (cytosol)
   Genes: 364106.8.peg.2906

108. isoheptadecanoyl-phosphatidylserine decarboxylase (PSDI17), EC 4.1.1.65
   H+ + Phosphatidylserine (15-methyl-hexadecanoyl, iso-C17) -> CO2 + Phosphatidylethanolamine (15-methyl-hexadecanoyl, iso-C17)  (cytosol)
   Genes: 364106.8.peg.4637

109. Glycerol-3-Phosphate Dehydrogenase (NAD) (G3PD1), EC 1.1.1.94
   Glycerol 3-phosphate + NAD+ <-> Dihydroxyacetone phosphate + H+ + NADH  (cytosol)
   Genes: 364106.8.peg.4061

110. Alkaline Phosphatase (ALKP), EC 3.1.3.1
   Dihydroxyacetone phosphate + H2O -> glycerone + phosphate  (cytosol)
   Genes: 364106.8.peg.509